# Biosynthesis of secondary metabolites - Cylindrospermopsis raciborskii (part 1 of 3)
KEGG pathway crk01110
Organism: Cylindrospermopsis raciborskii (Prokaryotes > Bacteria > Cyanobacteriota > Cylindrospermopsis)
Derived from the reference map by orthology, which does not show that the pathway is active here.
Class: Pathway map

Heme biosynthesis, plants and bacteria, glutamate => heme (module M00121, complete in this genome):
1) L-Glutamate <=> L-Glutamyl-tRNA(Glu). tRNA(Glu) + L-Glutamate + ATP <=> L-Glutamyl-tRNA(Glu) + Diphosphate + AMP (R05578, EC 6.1.1.17). Catalysed by glutamyl-tRNA synthetase: gltX (L3I90_02110).
2) L-Glutamyl-tRNA(Glu) <=> (S)-4-Amino-5-oxopentanoate. L-Glutamyl-tRNA(Glu) + NADPH + H+ <=> (S)-4-Amino-5-oxopentanoate + tRNA(Glu) + NADP+ (R04109, EC 1.2.1.70). Catalysed by glutamyl-tRNA reductase: L3I90_16585.
3) (S)-4-Amino-5-oxopentanoate <=> 5-Aminolevulinate. 5-Aminolevulinate <=> (S)-4-Amino-5-oxopentanoate (R02272, EC 5.4.3.8). Catalysed by glutamate-1-semialdehyde 2,1-aminomutase: hemL (L3I90_06090).
4) 5-Aminolevulinate <=> Porphobilinogen. 2 5-Aminolevulinate <=> Porphobilinogen + 2 H2O (R00036, EC 4.2.1.24). Catalysed by porphobilinogen synthase: hemB (L3I90_03275), hemB (L3I90_09335).
5) Porphobilinogen <=> Hydroxymethylbilane. 4 Porphobilinogen + H2O <=> Hydroxymethylbilane + 4 Ammonia (R00084, EC 2.5.1.61). Catalysed by hydroxymethylbilane synthase: hemC (L3I90_09340).
6) Hydroxymethylbilane <=> Uroporphyrinogen III. Hydroxymethylbilane <=> Uroporphyrinogen III + H2O (R03165, EC 4.2.1.75). Catalysed by uroporphyrinogen III methyltransferase / synthase: L3I90_10960.
7) Uroporphyrinogen III <=> Coproporphyrinogen III. Uroporphyrinogen III <=> Coproporphyrinogen III + 4 CO2 (R03197, EC 4.1.1.37). Catalysed by uroporphyrinogen decarboxylase: hemE (L3I90_06075).
8) Coproporphyrinogen III <=> Protoporphyrinogen IX. Coproporphyrinogen III + Oxygen <=> Protoporphyrinogen IX + 2 CO2 + 2 H2O (R03220, EC 1.3.3.3). Catalysed by coproporphyrinogen III oxidase: hemF (L3I90_03010). Alternatively: Coproporphyrinogen III + 2 S-Adenosyl-L-methionine <=> Protoporphyrinogen IX + 2 CO2 + 2 L-Methionine + 2 5'-Deoxyadenosine (R06895, EC 1.3.98.3). Catalysed by oxygen-independent coproporphyrinogen III oxidase: hemN (L3I90_05830).
9) Protoporphyrinogen IX => Protoporphyrin. Protoporphyrinogen IX + 3 Acceptor <=> Protoporphyrin + 3 Reduced acceptor (R12605, EC 1.3.99.-). Catalysed by protoporphyrinogen IX oxidase: hemJ (L3I90_14865).
10) Protoporphyrin <=> Heme. Protoporphyrin + Fe2+ <=> Heme + 2 H+ (R00310, EC 4.98.1.1). Catalysed by protoporphyrin/coproporphyrin ferrochelatase: L3I90_03960, hemH (L3I90_14820).

Phylloquinone biosynthesis, chorismate (+ phytyl-PP) => phylloquinol (module M00932, complete in this genome):
1) Chorismate <=> Isochorismate (R01717, EC 5.4.4.2). Catalysed by menaquinone-specific isochorismate synthase: L3I90_09810.
2) Isochorismate <=> 2-Succinyl-5-enolpyruvyl-6-hydroxy-3-cyclohexene-1-carboxylate. Isochorismate + 2-Oxoglutarate <=> 2-Succinyl-5-enolpyruvyl-6-hydroxy-3-cyclohexene-1-carboxylate + CO2 (R08165, EC 2.2.1.9). Catalysed by 2-succinyl-5-enolpyruvyl-6-hydroxy-3-cyclohexene-1-carboxylate synthase: menD (L3I90_01850).
3) 2-Succinyl-5-enolpyruvyl-6-hydroxy-3-cyclohexene-1-carboxylate <=> (1R,6R)-6-Hydroxy-2-succinylcyclohexa-2,4-diene-1-carboxylate. 2-Succinyl-5-enolpyruvyl-6-hydroxy-3-cyclohexene-1-carboxylate <=> (1R,6R)-6-Hydroxy-2-succinylcyclohexa-2,4-diene-1-carboxylate + Pyruvate (R08166, EC 4.2.99.20). Catalysed by 2-succinyl-6-hydroxy-2,4-cyclohexadiene-1-carboxylate synthase: menH (L3I90_04480).
4) (1R,6R)-6-Hydroxy-2-succinylcyclohexa-2,4-diene-1-carboxylate <=> 2-Succinylbenzoate. 2-Succinylbenzoate + H2O <=> (1R,6R)-6-Hydroxy-2-succinylcyclohexa-2,4-diene-1-carboxylate (R04031, EC 4.2.1.113). Catalysed by o-succinylbenzoate synthase: L3I90_09820.
5) 2-Succinylbenzoate <=> 2-Succinylbenzoyl-CoA. ATP + 2-Succinylbenzoate + CoA <=> AMP + Diphosphate + 2-Succinylbenzoyl-CoA (R04030, EC 6.2.1.26). Catalysed by o-succinylbenzoate---CoA ligase: L3I90_09825.
6) 2-Succinylbenzoyl-CoA <=> 1,4-Dihydroxy-2-naphthoyl-CoA. 2-Succinylbenzoyl-CoA <=> 1,4-Dihydroxy-2-naphthoyl-CoA + H2O (R07263, EC 4.1.3.36). Catalysed by naphthoate synthase: menB (L3I90_10505).
7) 1,4-Dihydroxy-2-naphthoyl-CoA <=> 1,4-Dihydroxy-2-naphthoate. 1,4-Dihydroxy-2-naphthoyl-CoA + H2O <=> 1,4-Dihydroxy-2-naphthoate + CoA (R07262, EC 3.1.2.28). Catalysed by 1,4-dihydroxy-2-naphthoyl-CoA hydrolase: L3I90_09830.
8) 1,4-Dihydroxy-2-naphthoate => 2-Carboxy-1,4-naphthoquinone. Reaction R12254. No gene is listed for this step.
9) 2-Carboxy-1,4-naphthoquinone + Phytyl diphosphate <=> 2-Phytyl-1,4-naphthoquinone. Phytyl diphosphate + 2-Carboxy-1,4-naphthoquinone <=> 2-Phytyl-1,4-naphthoquinone + Diphosphate + CO2 (R12255, EC 2.5.1.130). Catalysed by 2-carboxy-1,4-naphthoquinone phytyltransferase: menA (L3I90_09815).
10) 2-Phytyl-1,4-naphthoquinone <=> Demethylphylloquinol. 2-Phytyl-1,4-naphthoquinone + NADPH + H+ <=> Demethylphylloquinol + NADP+ (R11061, EC 1.6.5.12). Catalysed by demethylphylloquinone reductase: L3I90_11710.
11) Demethylphylloquinol <=> Phylloquinol. Demethylphylloquinol + S-Adenosyl-L-methionine <=> Phylloquinol + S-Adenosyl-L-homocysteine (R04994, EC 2.1.1.329). Catalysed by demethylphylloquinol methyltransferase: ubiE (L3I90_06125).

C5 isoprenoid biosynthesis, non-mevalonate pathway (module M00096, complete in this genome):
1) D-Glyceraldehyde 3-phosphate + Pyruvate <=> 1-Deoxy-D-xylulose 5-phosphate. Pyruvate + D-Glyceraldehyde 3-phosphate <=> 1-Deoxy-D-xylulose 5-phosphate + CO2 (R05636, EC 2.2.1.7). Catalysed by 1-deoxy-D-xylulose-5-phosphate synthase: dxs (L3I90_09200).
2) 1-Deoxy-D-xylulose 5-phosphate <=> 2-C-Methyl-D-erythritol 4-phosphate. 2-C-Methyl-D-erythritol 4-phosphate + NADP+ <=> 1-Deoxy-D-xylulose 5-phosphate + NADPH + H+ (R05688, EC 1.1.1.267). Catalysed by 1-deoxy-D-xylulose-5-phosphate reductoisomerase: dxr (L3I90_16350).
3) 2-C-Methyl-D-erythritol 4-phosphate <=> 4-(Cytidine 5'-diphospho)-2-C-methyl-D-erythritol. 2-C-Methyl-D-erythritol 4-phosphate + CTP <=> 4-(Cytidine 5'-diphospho)-2-C-methyl-D-erythritol + Diphosphate (R05633, EC 2.7.7.60). Catalysed by 2-C-methyl-D-erythritol 4-phosphate cytidylyltransferase: ispD (L3I90_04065).
4) 4-(Cytidine 5'-diphospho)-2-C-methyl-D-erythritol <=> 2-Phospho-4-(cytidine 5'-diphospho)-2-C-methyl-D-erythritol. 4-(Cytidine 5'-diphospho)-2-C-methyl-D-erythritol + ATP <=> 2-Phospho-4-(cytidine 5'-diphospho)-2-C-methyl-D-erythritol + ADP (R05634, EC 2.7.1.148). Catalysed by 4-diphosphocytidyl-2-C-methyl-D-erythritol kinase: ispE (L3I90_04715).
5) 2-Phospho-4-(cytidine 5'-diphospho)-2-C-methyl-D-erythritol <=> 2-C-Methyl-D-erythritol 2,4-cyclodiphosphate. 2-Phospho-4-(cytidine 5'-diphospho)-2-C-methyl-D-erythritol <=> 2-C-Methyl-D-erythritol 2,4-cyclodiphosphate + CMP (R05637, EC 4.6.1.12). Catalysed by 2-C-methyl-D-erythritol 2,4-cyclodiphosphate synthase: ispF (L3I90_04670).
6) 2-C-Methyl-D-erythritol 2,4-cyclodiphosphate <=> 1-Hydroxy-2-methyl-2-butenyl 4-diphosphate. 2-C-Methyl-D-erythritol 2,4-cyclodiphosphate + 2 Reduced ferredoxin <=> 1-Hydroxy-2-methyl-2-butenyl 4-diphosphate + H2O + 2 Oxidized ferredoxin (R08689, EC 1.17.7.1). Catalysed by (E)-4-hydroxy-3-methylbut-2-enyl-diphosphate synthase: ispG (L3I90_09265). Alternatively: 1-Hydroxy-2-methyl-2-butenyl 4-diphosphate + H2O + Oxidized flavodoxin <=> 2-C-Methyl-D-erythritol 2,4-cyclodiphosphate + Reduced flavodoxin (R10859, EC 1.17.7.3). Catalysed by (E)-4-hydroxy-3-methylbut-2-enyl-diphosphate synthase: ispG.
7) 1-Hydroxy-2-methyl-2-butenyl 4-diphosphate <=> Isopentenyl diphosphate. 1-Hydroxy-2-methyl-2-butenyl 4-diphosphate + 2 Reduced ferredoxin + 2 H+ <=> Isopentenyl diphosphate + 2 Oxidized ferredoxin + H2O (R05884, EC 1.17.7.4). Catalysed by 4-hydroxy-3-methylbut-2-en-1-yl diphosphate reductase: L3I90_10510.
8) Isopentenyl diphosphate <=> Dimethylallyl diphosphate (R01123, EC 5.3.3.2). Catalysed by isopentenyl-diphosphate Delta-isomerase: fni (L3I90_07375).

Lysine biosynthesis, DAP aminotransferase pathway, aspartate => lysine (module M00527, complete in this genome):
1) L-Aspartate <=> 4-Phospho-L-aspartate. ATP + L-Aspartate <=> ADP + 4-Phospho-L-aspartate (R00480, EC 2.7.2.4). Catalysed by aspartate kinase: L3I90_07240.
2) 4-Phospho-L-aspartate <=> L-Aspartate 4-semialdehyde. L-Aspartate 4-semialdehyde + Orthophosphate + NADP+ <=> 4-Phospho-L-aspartate + NADPH + H+ (R02291, EC 1.2.1.11). Catalysed by aspartate-semialdehyde dehydrogenase: L3I90_03405.
3) L-Aspartate 4-semialdehyde <=> (2S,4S)-4-Hydroxy-2,3,4,5-tetrahydrodipicolinate. L-Aspartate 4-semialdehyde + Pyruvate <=> (2S,4S)-4-Hydroxy-2,3,4,5-tetrahydrodipicolinate + H2O (R10147, EC 4.3.3.7). Catalysed by 4-hydroxy-tetrahydrodipicolinate synthase: dapA (L3I90_03400).
4) (2S,4S)-4-Hydroxy-2,3,4,5-tetrahydrodipicolinate <=> 2,3,4,5-Tetrahydrodipicolinate. 2,3,4,5-Tetrahydrodipicolinate + NAD+ + H2O <=> (2S,4S)-4-Hydroxy-2,3,4,5-tetrahydrodipicolinate + NADH + H+ (R04198, EC 1.17.1.8). Catalysed by 4-hydroxy-tetrahydrodipicolinate reductase: dapB (L3I90_13685). Alternatively: 2,3,4,5-Tetrahydrodipicolinate + NADP+ + H2O <=> (2S,4S)-4-Hydroxy-2,3,4,5-tetrahydrodipicolinate + NADPH + H+ (R04199, EC 1.17.1.8). Catalysed by 4-hydroxy-tetrahydrodipicolinate reductase: dapB.
5) 2,3,4,5-Tetrahydrodipicolinate <=> LL-2,6-Diaminoheptanedioate. LL-2,6-Diaminoheptanedioate + 2-Oxoglutarate <=> 2,3,4,5-Tetrahydrodipicolinate + L-Glutamate + H2O (R07613, EC 2.6.1.83). Catalysed by LL-diaminopimelate aminotransferase: L3I90_09105, L3I90_13000.
6) LL-2,6-Diaminoheptanedioate <=> meso-2,6-Diaminoheptanedioate (R02735, EC 5.1.1.7). Catalysed by diaminopimelate epimerase: dapF (L3I90_06045).
7) meso-2,6-Diaminoheptanedioate <=> L-Lysine. meso-2,6-Diaminoheptanedioate <=> L-Lysine + CO2 (R00451, EC 4.1.1.20). Catalysed by diaminopimelate decarboxylase: lysA (L3I90_11200).

Tryptophan biosynthesis, chorismate => tryptophan (module M00023, complete in this genome):
1) Chorismate <=> Anthranilate. Chorismate + Ammonia <=> Anthranilate + Pyruvate + H2O (R00985, EC 4.1.3.27). Catalysed by anthranilate synthase component I: trpE (L3I90_13305); anthranilate synthase component II: L3I90_14705. Alternatively: Chorismate + L-Glutamine <=> Anthranilate + Pyruvate + L-Glutamate (R00986, EC 4.1.3.27). Catalysed by anthranilate synthase component I: trpE; anthranilate synthase component II: L3I90_14705.
2) Anthranilate <=> N-(5-Phospho-D-ribosyl)anthranilate. N-(5-Phospho-D-ribosyl)anthranilate + Diphosphate <=> Anthranilate + 5-Phospho-alpha-D-ribose 1-diphosphate (R01073, EC 2.4.2.18). Catalysed by anthranilate phosphoribosyltransferase: trpD (L3I90_04810).
3) N-(5-Phospho-D-ribosyl)anthranilate <=> 1-(2-Carboxyphenylamino)-1-deoxy-D-ribulose 5-phosphate (R03509, EC 5.3.1.24). Catalysed by phosphoribosylanthranilate isomerase: L3I90_05835.
4) 1-(2-Carboxyphenylamino)-1-deoxy-D-ribulose 5-phosphate <=> Indoleglycerol phosphate. 1-(2-Carboxyphenylamino)-1-deoxy-D-ribulose 5-phosphate <=> Indoleglycerol phosphate + CO2 + H2O (R03508, EC 4.1.1.48). Catalysed by indole-3-glycerol phosphate synthase: L3I90_04740, trpC (L3I90_09715).
5) Indoleglycerol phosphate <=> L-Tryptophan. L-Serine + Indoleglycerol phosphate <=> L-Tryptophan + D-Glyceraldehyde 3-phosphate + H2O (R02722, EC 4.2.1.20). Catalysed by tryptophan synthase alpha chain: trpA (L3I90_07875); tryptophan synthase beta chain: trpB (L3I90_03605).

Threonine biosynthesis, aspartate => homoserine => threonine (module M00018, complete in this genome):
1) L-Aspartate <=> 4-Phospho-L-aspartate. Reaction R00480 (L3I90_07240), as in step 1 of module M00527.
2) 4-Phospho-L-aspartate <=> L-Aspartate 4-semialdehyde. Reaction R02291 (L3I90_03405), as in step 2 of module M00527.
3) L-Aspartate 4-semialdehyde <=> L-Homoserine. L-Homoserine + NAD+ <=> L-Aspartate 4-semialdehyde + NADH + H+ (R01773, EC 1.1.1.3). Catalysed by homoserine dehydrogenase: L3I90_06345. Alternatively: L-Homoserine + NADP+ <=> L-Aspartate 4-semialdehyde + NADPH + H+ (R01775, EC 1.1.1.3). Catalysed by homoserine dehydrogenase: L3I90_06345.
4) L-Homoserine <=> O-Phospho-L-homoserine. ATP + L-Homoserine <=> ADP + O-Phospho-L-homoserine (R01771, EC 2.7.1.39). Catalysed by homoserine kinase: thrB (L3I90_13355).
5) O-Phospho-L-homoserine <=> L-Threonine. O-Phospho-L-homoserine + H2O <=> L-Threonine + Orthophosphate (R01466, EC 4.2.3.1). Catalysed by threonine synthase: thrC (L3I90_07775), thrC (L3I90_10610).

Ornithine-ammonia cycle (module M00978, complete in this genome):
1) Ammonia <=> L-Glutamine. ATP + L-Glutamate + Ammonia <=> ADP + Orthophosphate + L-Glutamine (R00253, EC 6.3.1.2). Catalysed by glutamine synthetase: glnA (L3I90_10705).
2) L-Glutamine <=> Carbamoyl phosphate. 2 ATP + L-Glutamine + HCO3- + H2O <=> 2 ADP + Orthophosphate + L-Glutamate + Carbamoyl phosphate (R00575, EC 6.3.5.5). Catalysed by carbamoyl-phosphate synthase large subunit: carB (L3I90_14890); carbamoyl-phosphate synthase small subunit: carA (L3I90_04820).
3) Carbamoyl phosphate <=> L-Citrulline. Carbamoyl phosphate + L-Ornithine <=> Orthophosphate + L-Citrulline (R01398, EC 2.1.3.3). Catalysed by ornithine carbamoyltransferase: argF (L3I90_12985).
4) L-Citrulline <=> N-(L-Arginino)succinate. ATP + L-Citrulline + L-Aspartate <=> AMP + Diphosphate + N-(L-Arginino)succinate (R01954, EC 6.3.4.5). Catalysed by argininosuccinate synthase: L3I90_06435.
5) N-(L-Arginino)succinate <=> L-Arginine. N-(L-Arginino)succinate <=> Fumarate + L-Arginine (R01086, EC 4.3.2.1). Catalysed by argininosuccinate lyase: argH (L3I90_04655).
6) L-Arginine <=> CO2 + Ammonia. L-Arginine + 2 H2O <=> L-Ornithine + CO2 + 2 Ammonia (R13308, EC 3.5.3.27). Catalysed by arginine dihydrolase / ornithine cyclodeaminase: L3I90_00980.

Leucine biosynthesis, 2-oxoisovalerate => 2-oxoisocaproate (module M00432, complete in this genome):
1) 3-Methyl-2-oxobutanoic acid + Acetyl-CoA <=> alpha-Isopropylmalate. alpha-Isopropylmalate + CoA <=> Acetyl-CoA + 3-Methyl-2-oxobutanoic acid + H2O (R01213, EC 2.3.3.13). Catalysed by 2-isopropylmalate synthase: L3I90_00545, cimA (L3I90_08060).
2) alpha-Isopropylmalate <=> (2R,3S)-3-Isopropylmalate. alpha-Isopropylmalate <=> 2-Isopropylmaleate + H2O (R03968, EC 4.2.1.33). Catalysed by 3-isopropylmalate/(R)-2-methylmalate dehydratase large subunit: leuC (L3I90_12865); 3-isopropylmalate/(R)-2-methylmalate dehydratase small subunit: L3I90_12860. Then: (2R,3S)-3-Isopropylmalate <=> 2-Isopropylmaleate + H2O (R04001, EC 4.2.1.33). Catalysed by 3-isopropylmalate/(R)-2-methylmalate dehydratase large subunit: leuC; 3-isopropylmalate/(R)-2-methylmalate dehydratase small subunit: L3I90_12860.
3) (2R,3S)-3-Isopropylmalate => 4-Methyl-2-oxopentanoate. (2R,3S)-3-Isopropylmalate + NAD+ <=> (2S)-2-Isopropyl-3-oxosuccinate + NADH + H+ (R04426, EC 1.1.1.85). Catalysed by 3-isopropylmalate dehydrogenase: leuB (L3I90_02910). Then: 4-Methyl-2-oxopentanoate + CO2 <=> (2S)-2-Isopropyl-3-oxosuccinate (R01652). Non-enzymatic.

dTDP-L-Rha biosynthesis, Glc-1P => dTDP-L-Rha (module M00793, complete in this genome):
1) D-Glucose 1-phosphate <=> dTDP-glucose. dTTP + D-Glucose 1-phosphate <=> Diphosphate + dTDP-glucose (R02328, EC 2.7.7.24). Catalysed by glucose-1-phosphate thymidylyltransferase: rfbA (L3I90_06255).
2) dTDP-glucose <=> dTDP-4-oxo-6-deoxy-D-glucose. dTDP-glucose <=> dTDP-4-oxo-6-deoxy-D-glucose + H2O (R06513, EC 4.2.1.46). Catalysed by dTDP-glucose 4,6-dehydratase: rfbB (L3I90_06260).
3) dTDP-4-oxo-6-deoxy-D-glucose <=> dTDP-4-dehydro-beta-L-rhamnose (R06514, EC 5.1.3.13). Catalysed by dTDP-4-dehydrorhamnose 3,5-epimerase: rfbC (L3I90_06250), rfbC (L3I90_11870).
4) dTDP-4-dehydro-beta-L-rhamnose <=> dTDP-L-rhamnose. dTDP-L-rhamnose + NADP+ <=> dTDP-4-dehydro-beta-L-rhamnose + NADPH + H+ (R02777, EC 1.1.1.133). Catalysed by dTDP-4-dehydrorhamnose reductase: rfbD (L3I90_06245).

Zeaxanthin biosynthesis, lycopene => beta-carotene => zeaxanthin (module M01045, complete in this genome):
1) Lycopene <=> gamma-Carotene (R05341, EC 5.5.1.19). Catalysed by lycopene cyclase CruA: L3I90_02430; lycopene cyclase CruP: L3I90_09315.
2) gamma-Carotene <=> beta-Carotene (R03824, EC 5.5.1.19). Catalysed by lycopene cyclase CruA: L3I90_02430; lycopene cyclase CruP: L3I90_09315.
3) beta-Carotene <=> beta-Cryptoxanthin. beta-Carotene + 2 Reduced ferredoxin + H+ + Oxygen <=> beta-Cryptoxanthin + 2 Oxidized ferredoxin + H2O (R07558, EC 1.14.13.-). Catalysed by beta-carotene hydroxylase: L3I90_01010.
4) beta-Cryptoxanthin <=> Zeaxanthin. beta-Cryptoxanthin + 2 Reduced ferredoxin + H+ + Oxygen <=> Zeaxanthin + 2 Oxidized ferredoxin + H2O (R07559, EC 1.14.13.-). Catalysed by beta-carotene hydroxylase: L3I90_01010.

C10-C20 isoprenoid biosynthesis, bacteria (module M00364, complete in this genome):
1) Dimethylallyl diphosphate + Isopentenyl diphosphate <=> Geranyl diphosphate. Dimethylallyl diphosphate + Isopentenyl diphosphate <=> Diphosphate + Geranyl diphosphate (R01658, EC 2.5.1.1). Catalysed by geranylgeranyl diphosphate synthase, type II: L3I90_04440.
2) Geranyl diphosphate + Isopentenyl diphosphate <=> trans,trans-Farnesyl diphosphate. Geranyl diphosphate + Isopentenyl diphosphate <=> Diphosphate + trans,trans-Farnesyl diphosphate (R02003, EC 2.5.1.10). Catalysed by geranylgeranyl diphosphate synthase, type II: L3I90_04440.
3) trans,trans-Farnesyl diphosphate + Isopentenyl diphosphate <=> Geranylgeranyl diphosphate. trans,trans-Farnesyl diphosphate + Isopentenyl diphosphate <=> Diphosphate + Geranylgeranyl diphosphate (R02061, EC 2.5.1.29). Catalysed by geranylgeranyl diphosphate synthase, type II: L3I90_04440.

Cysteine biosynthesis, serine => cysteine (module M00021, complete in this genome):
1) L-Serine <=> O-Acetyl-L-serine. L-Serine + Acetyl-CoA <=> O-Acetyl-L-serine + CoA (R00586, EC 2.3.1.30). Catalysed by serine O-acetyltransferase: cysE (L3I90_05955).
2) O-Acetyl-L-serine + Hydrogen sulfide <=> L-Cysteine. O-Acetyl-L-serine + Hydrogen sulfide <=> L-Cysteine + Acetate (R00897, EC 2.5.1.47). Catalysed by cysteine synthase: L3I90_11660, cysK (L3I90_14185).

Tocopherol/tocotorienol biosynthesis, homogentisate + phytyl/geranylgeranyl-PP => tocopherol/tocotorienol (module M00112, partly present):
1) Phytyl diphosphate + Homogentisate <=> 2-Methyl-6-phytylquinol. Phytyl diphosphate + Homogentisate <=> 2-Methyl-6-phytylquinol + Diphosphate + CO2 (R07500, EC 2.5.1.115). Catalysed by homogentisate phytyltransferase / homogentisate geranylgeranyltransferase: L3I90_10970.
2) 2-Methyl-6-phytylquinol <=> 2,3-Dimethyl-5-phytylquinol. Reaction R07501. No gene is listed for this step.
3) 2,3-Dimethyl-5-phytylquinol <=> gamma-Tocopherol (R07502, EC 5.5.1.24). Catalysed by tocopherol cyclase: L3I90_01335.
4) gamma-Tocopherol <=> alpha-Tocopherol. S-Adenosyl-L-methionine + gamma-Tocopherol <=> S-Adenosyl-L-homocysteine + alpha-Tocopherol (R07236, EC 2.1.1.95). Catalysed by tocopherol O-methyltransferase: L3I90_10975.
5) From the product of step 1: 2-Methyl-6-phytylquinol <=> delta-Tocopherol (R07503, EC 5.5.1.24). Catalysed by tocopherol cyclase: L3I90_01335.
6) delta-Tocopherol <=> beta-Tocopherol. delta-Tocopherol + S-Adenosyl-L-methionine <=> beta-Tocopherol + S-Adenosyl-L-homocysteine (R07504, EC 2.1.1.95). Catalysed by tocopherol O-methyltransferase: L3I90_10975.
7) From the substrate of step 1: Geranylgeranyl diphosphate + Homogentisate <=> 6-Geranylgeranyl-2-methylbenzene-1,4-diol. Geranylgeranyl diphosphate + Homogentisate <=> Diphosphate + 6-Geranylgeranyl-2-methylbenzene-1,4-diol + CO2 (R10708, EC 2.5.1.116). Catalysed by homogentisate phytyltransferase / homogentisate geranylgeranyltransferase: L3I90_10970.
8) 6-Geranylgeranyl-2-methylbenzene-1,4-diol <=> 6-Geranylgeranyl-2,3-dimethylbenzene-1,4-diol. Reaction R10710. No gene is listed for this step.
9) 6-Geranylgeranyl-2,3-dimethylbenzene-1,4-diol <=> gamma-Tocotrienol. gamma-Tocotrienol <=> 6-Geranylgeranyl-2,3-dimethylbenzene-1,4-diol (R10624, EC 5.5.1.24). Catalysed by tocopherol cyclase: L3I90_01335.
10) gamma-Tocotrienol <=> alpha-Tocotrienol. S-Adenosyl-L-methionine + gamma-Tocotrienol <=> S-Adenosyl-L-homocysteine + alpha-Tocotrienol (R10491, EC 2.1.1.95). Catalysed by tocopherol O-methyltransferase: L3I90_10975.
11) From the product of step 7: 6-Geranylgeranyl-2-methylbenzene-1,4-diol <=> delta-Tocotrienol. delta-Tocotrienol <=> 6-Geranylgeranyl-2-methylbenzene-1,4-diol (R10623, EC 5.5.1.24). Catalysed by tocopherol cyclase: L3I90_01335.
12) delta-Tocotrienol <=> beta-Tocotrienol. S-Adenosyl-L-methionine + delta-Tocotrienol <=> S-Adenosyl-L-homocysteine + beta-Tocotrienol (R10492, EC 2.1.1.95). Catalysed by tocopherol O-methyltransferase: L3I90_10975.

Lycopene biosynthesis, geranylgeranyl-PP => lycopene (module M00097, partly present):
1) Geranylgeranyl diphosphate <=> Prephytoene diphosphate. 2 Geranylgeranyl diphosphate <=> Diphosphate + Prephytoene diphosphate (R02065, EC 2.5.1.32). Catalysed by 15-cis-phytoene synthase: L3I90_06360.
2) Prephytoene diphosphate <=> 15-cis-Phytoene. Prephytoene diphosphate <=> Diphosphate + 15-cis-Phytoene (R04218, EC 2.5.1.32). Catalysed by 15-cis-phytoene synthase: L3I90_06360.
3) 15-cis-Phytoene <=> 15,9'-dicis-Phytofluene. 15-cis-Phytoene + Plastoquinone <=> 15,9'-dicis-Phytofluene + Plastoquinol (R09653, EC 1.3.5.5). Catalysed by 15-cis-phytoene desaturase: pds (L3I90_06365).
4) 15,9'-dicis-Phytofluene <=> 9,15,9'-tricis-zeta-Carotene. 15,9'-dicis-Phytofluene + Plastoquinone <=> 9,15,9'-tricis-zeta-Carotene + Plastoquinol (R09654, EC 1.3.5.5). Catalysed by 15-cis-phytoene desaturase: pds.
5) 9,15,9'-tricis-zeta-Carotene <=> 9,9'-dicis-zeta-Carotene (R09655, EC 5.2.1.12). Catalysed by zeta-carotene isomerase: L3I90_01395.
6) 9,9'-dicis-zeta-Carotene <=> 7,9,9'-tricis-Neurosporene. 9,9'-dicis-zeta-Carotene + Quinone <=> 7,9,9'-tricis-Neurosporene + Hydroquinone (R09656, EC 1.3.5.6). Catalysed by zeta-carotene desaturase: zds (L3I90_09045).
7) 7,9,9'-tricis-Neurosporene <=> 7,9,7',9'-tetracis-Lycopene. 7,9,9'-tricis-Neurosporene + Quinone <=> 7,9,7',9'-tetracis-Lycopene + Hydroquinone (R09658, EC 1.3.5.6). Catalysed by zeta-carotene desaturase: zds.
8) 7,9,7',9'-tetracis-Lycopene <=> Lycopene. Reaction R07512. No gene is listed for this step.
9) From the product of step 2: 15-cis-Phytoene <=> all-trans-Phytofluene. Reaction R09692. No gene is listed for this step.
10) all-trans-Phytofluene <=> all-trans-zeta-Carotene. all-trans-Phytofluene + Acceptor <=> all-trans-zeta-Carotene + Reduced acceptor (R04787, EC 1.3.5.5). Catalysed by 15-cis-phytoene desaturase: pds.
11) all-trans-zeta-Carotene <=> all-trans-Neurosporene. all-trans-zeta-Carotene + Reduced acceptor + Oxygen <=> all-trans-Neurosporene + 2 H2O + Acceptor (R04798, EC 1.3.5.6). Catalysed by zeta-carotene desaturase: zds.
12) all-trans-Neurosporene <=> Lycopene. all-trans-Neurosporene + Reduced acceptor + Oxygen <=> Lycopene + Acceptor + 2 H2O (R04800, EC 1.3.5.6). Catalysed by zeta-carotene desaturase: zds.

Histidine biosynthesis, PRPP => histidine (module M00026, partly present):
1) 5-Phospho-alpha-D-ribose 1-diphosphate <=> 1-(5-Phospho-D-ribosyl)-ATP. 1-(5-Phospho-D-ribosyl)-ATP + Diphosphate <=> ATP + 5-Phospho-alpha-D-ribose 1-diphosphate (R01071, EC 2.4.2.17). Catalysed by ATP phosphoribosyltransferase: hisG (L3I90_10370); ATP phosphoribosyltransferase regulatory subunit: L3I90_03885.
2) 1-(5-Phospho-D-ribosyl)-ATP <=> Phosphoribosyl-AMP. 1-(5-Phospho-D-ribosyl)-ATP + H2O <=> Phosphoribosyl-AMP + Diphosphate (R04035, EC 3.6.1.31). Catalysed by phosphoribosyl-AMP cyclohydrolase / phosphoribosyl-ATP pyrophosphohydrolase: hisIE (L3I90_06085).
3) Phosphoribosyl-AMP <=> 5-(5-Phospho-D-ribosylaminoformimino)-1-(5-phosphoribosyl)-imidazole-4-carboxamide. Phosphoribosyl-AMP + H2O <=> 5-(5-Phospho-D-ribosylaminoformimino)-1-(5-phosphoribosyl)-imidazole-4-carboxamide (R04037, EC 3.5.4.19). Catalysed by phosphoribosyl-AMP cyclohydrolase / phosphoribosyl-ATP pyrophosphohydrolase: hisIE.
4) 5-(5-Phospho-D-ribosylaminoformimino)-1-(5-phosphoribosyl)-imidazole-4-carboxamide <=> N-(5'-Phospho-D-1'-ribulosylformimino)-5-amino-1-(5''-phospho-D-ribosyl)-4-imidazolecarboxamide (R04640, EC 5.3.1.16). Catalysed by phosphoribosylformimino-5-aminoimidazole carboxamide ribotide isomerase: hisA (L3I90_16095).
5) N-(5'-Phospho-D-1'-ribulosylformimino)-5-amino-1-(5''-phospho-D-ribosyl)-4-imidazolecarboxamide <=> D-erythro-1-(Imidazol-4-yl)glycerol 3-phosphate. N-(5'-Phospho-D-1'-ribulosylformimino)-5-amino-1-(5''-phospho-D-ribosyl)-4-imidazolecarboxamide + L-Glutamine <=> D-erythro-1-(Imidazol-4-yl)glycerol 3-phosphate + 1-(5'-Phosphoribosyl)-5-amino-4-imidazolecarboxamide + L-Glutamate (R04558, EC 4.3.2.10). Catalysed by imidazole glycerol-phosphate synthase subunit HisF: wbuZ (L3I90_05140), hisF (L3I90_13665); imidazole glycerol-phosphate synthase subunit HisH: hisH (L3I90_04395), hisH (L3I90_05135).
6) D-erythro-1-(Imidazol-4-yl)glycerol 3-phosphate <=> 3-(Imidazol-4-yl)-2-oxopropyl phosphate. D-erythro-1-(Imidazol-4-yl)glycerol 3-phosphate <=> 3-(Imidazol-4-yl)-2-oxopropyl phosphate + H2O (R03457, EC 4.2.1.19). Catalysed by imidazoleglycerol-phosphate dehydratase: hisB (L3I90_07275).
7) 3-(Imidazol-4-yl)-2-oxopropyl phosphate <=> L-Histidinol phosphate. L-Histidinol phosphate + 2-Oxoglutarate <=> 3-(Imidazol-4-yl)-2-oxopropyl phosphate + L-Glutamate (R03243, EC 2.6.1.9). Catalysed by histidinol-phosphate aminotransferase: L3I90_04140.
8) L-Histidinol phosphate <=> L-Histidinol. Reaction R03013. No gene is listed for this step.
9) L-Histidinol <=> L-Histidinal. L-Histidinol + NAD+ <=> L-Histidinal + NADH + H+ (R03012, EC 1.1.1.23). Catalysed by histidinol dehydrogenase: hisD (L3I90_10250).
10) L-Histidinal <=> L-Histidine. L-Histidinal + H2O + NAD+ <=> L-Histidine + NADH + H+ (R01163, EC 1.1.1.23). Catalysed by histidinol dehydrogenase: hisD.
